# Tyrosine metabolism - Idiomarina loihiensis L2TR
KEGG pathway ilo00350
Organism: Idiomarina loihiensis L2TR (Prokaryotes > Bacteria > other Gammaproteobacteria > Idiomarina)
Projected from a reference pathway through KEGG orthologs, so not all of it need apply to this organism.
Class: Metabolism > Amino acid metabolism

## Tyrosine degradation, tyrosine => homogentisate (module M00044, partly present)
(1) L-Tyrosine <=> 3-(4-Hydroxyphenyl)pyruvate. L-Tyrosine + 2-Oxoglutarate <=> 3-(4-Hydroxyphenyl)pyruvate + L-Glutamate (R00734, EC 2.6.1.1, 2.6.1.9). Catalysed by aspartate aminotransferase: IL1791; histidinol-phosphate aminotransferase: hisC (IL1836), IL1358.
(2) 3-(4-Hydroxyphenyl)pyruvate => Homogentisate. 3-(4-Hydroxyphenyl)pyruvate + Oxygen <=> Homogentisate + CO2 (R02521, EC 1.13.11.27). Catalysed by 4-hydroxyphenylpyruvate dioxygenase: IL0722.
(3) Homogentisate => 4-Maleylacetoacetate. Homogentisate + Oxygen <=> 4-Maleylacetoacetate (R02519, EC 1.13.11.5). Catalysed by homogentisate 1,2-dioxygenase: hmgA (IL0721).
(4) 4-Maleylacetoacetate <=> 4-Fumarylacetoacetate (R03181, EC 5.2.1.2). Catalysed by maleylacetoacetate isomerase: IL0719.
(5) 4-Fumarylacetoacetate => Acetoacetate + Fumarate. Acetoacetate + Fumarate <=> 4-Fumarylacetoacetate + H2O (R01364, EC 3.7.1.2). Catalysed by fumarylacetoacetate (FAA) hydrolase: IL0720.

## Further reactions
Succinate semialdehyde => Succinate. Succinate semialdehyde + NAD+ + H2O <=> Succinate + NADH + H+ (R00713, EC 1.2.1.16). Catalysed by succinate-semialdehyde dehydrogenase / glutarate-semialdehyde dehydrogenase: IL1992, IL0072, gabD (IL1407).
Succinate semialdehyde => Succinate. Succinate semialdehyde + NADP+ + H2O <=> Succinate + NADPH + H+ (R00714, EC 1.2.1.16, 1.2.1.79). Catalysed by succinate-semialdehyde dehydrogenase / glutarate-semialdehyde dehydrogenase: IL1992, IL0072, gabD.
3,4-Dihydroxyphenylethyleneglycol <=> 3,4-Dihydroxymandelaldehyde. 3,4-Dihydroxyphenylethyleneglycol + NAD+ <=> 3,4-Dihydroxymandelaldehyde + NADH + H+ (R04880, EC 1.1.1.1). Catalysed by S-(hydroxymethyl)glutathione dehydrogenase / alcohol dehydrogenase: adhC (IL1773); alcohol dehydrogenase: IL0796.
